Citrate cycle (TCA cycle) in Streptomyces flaveus
Subsystem of 66370.0 (lanl/friendlyNets), a genome-scale metabolic model of Streptomyces flaveus. It holds 11 reactions and 12 genes.
The model file names no subsystems; reactions are grouped by the subsystem or pathway that their identifiers have in BiGG, VMH, KEGG or MetaCyc, so a group may be only a fragment of its pathway.

1. (S)-malate:NAD+ oxidoreductase (rxn00248_c0), EC 1.1.1.299, 1.1.1.37
   L-Malate + NAD ⇌ NADH + Oxaloacetate + H+  (cytosol)
   Genes: GGK67575.1

2. acetyl-CoA:oxaloacetate C-acetyltransferase (thioester-hydrolysing) (rxn00256_c0), EC 2.3.3.1, 2.3.3.16, 2.3.3.3
   H2O + Acetyl-CoA + Oxaloacetate → CoA + H+ + Citrate  (cytosol)
   Genes: GGK47085.1 or GGK72817.1

3. citrate hydro-lyase (cis-aconitate-forming) (rxn00974_c0), EC 4.2.1.3, 4.2.1.4
   Citrate ⇌ H2O + cis-Aconitate  (cytosol)
   Genes: GGK98636.1

4. isocitrate hydro-lyase (cis-aconitate-forming) (rxn01388_c0), EC 4.2.1.3
   Isocitrate ⇌ cis-Aconitate + H2O  (cytosol)
   Genes: GGK98636.1

5. Succinate:CoA ligase (ADP-forming) (rxn00285_c0), EC 6.2.1.5
   ATP + CoA + Succinate → ADP + Phosphate + Succinyl-CoA  (cytosol)
   Genes: (GGK67831.1 or GGL09999.1) and (GGL10014.1 or GGK67834.1)

6. succinyl-CoA:enzyme N6-(dihydrolipoyl)lysine S-succinyltransferase (rxn01872_c0), EC 2.3.1.61
   Succinyl-CoA + Dihydrolipoamide ⇌ CoA + S-Succinyldihydrolipoamide  (cytosol)
   Genes: GGK52465.1

7. 3-Carboxy-1-hydroxypropyl-ThPP:lipoamde (rxn02376_c0), EC 1.2.4.2
   3-Carboxy-1-hydroxypropyl-ThPP + Lipoamide ⇌ S-Succinyldihydrolipoamide + TPP  (cytosol)
   Genes: GGK52465.1

8. 2-Oxoglutarate:Thiamin diphosphate 2-oxidoreductase(decarboxylating (rxn00441_c0), EC 1.2.4.2
   2-Oxoglutarate + TPP + H+ → CO2 + 3-Carboxy-1-hydroxypropyl-ThPP  (cytosol)
   Genes: GGK52465.1

9. (S)-malate hydro-lyase (fumarate-forming) (rxn00799_c0), EC 4.2.1.2
   L-Malate ⇌ H2O + Fumarate  (cytosol)
   Genes: GGL06846.1 or GGL06849.1

10. Isocitrate:NADP+ oxidoreductase (decarboxylating) (rxn01387_c0), EC 1.1.1.42
   Isocitrate + NADP ⇌ NADPH + H+ + Oxalosuccinate  (cytosol)
   Genes: GGK71527.1

11. oxalosuccinate carboxy-lyase (2-oxoglutarate-forming) (rxn00199_c0), EC 1.1.1.42, 4.1.1.-
   Oxalosuccinate + H+ → 2-Oxoglutarate + CO2  (cytosol)
   Genes: GGK71527.1